One subsystem of AAA023J06 (joshamilton/Hamilton_acI_2017), a genome-scale metabolic model of an organism or community that the file does not name: 3 reactions and 3 genes.
The model file names no subsystems; reactions are grouped by the subsystem or pathway that their identifiers have in BiGG, VMH, KEGG or MetaCyc, so a group may be only a fragment of its pathway.

1. GDP-L-fucose:NADP+ 4-oxidoreductase (3,5-epimerizing), EC 1.1.1.271
   GDP-L-fucose <=> GDP-4-dehydro-D-rhamnose  (cytosol)
   Genes: AAA023J06_CDS_732

2. GDPmannose 4,6-hydro-lyase, EC 4.2.1.47
   GDP-mannose => GDP-4-dehydro-D-rhamnose  (cytosol)
   Genes: AAA023J06_CDS_733

3. D-Mannitol:NAD+ 2-oxidoreductase, EC 1.1.1.11, 1.1.1.124, 1.1.1.138
   D-Mannitol <=> D-Fructose  (cytosol)
   Genes: AAA023J06_CDS_821

Subsystem: Fructose and mannose metabolism